Organism: Saccharomyces cerevisiae S288C
Source: YMDB

Proteins:
Diacylglycerol O-acyltransferase 1 (DGA1, YOR245C, Q08650); Probable 1-acyl-sn-glycerol-3-phosphate acyltransferase (SLC1, YDL052C, P33333); Glycerol-3-phosphate O-acyltransferase 1 (GPT1, YBL011W, P32784); Glycerol-3-phosphate O-acyltransferase 2 (GPT2, YKR067W, P36148); Lysophospholipid acyltransferase (ALE1, YOR175C, Q08548); CTP-dependent diacylglycerol kinase 1 (DGK1, YOR311C, Q12382); Sterol esterase TGL1 (TGL1, YKL140W, P34163); Lipase 2 (TGL2, YDR058C, P54857); Lipase 3 (TGL3, YMR313C, P40308); Lipase 5 (TGL5, YOR081C, Q12043); Lipase 4 (TGL4, YKR089C, P36165); Monoglyceride lipase (YJU3, YKL094W, P28321); Phosphatidic acid phosphohydrolase 1 (PAH1, YMR165C, P32567); Lysophosphatidic acid:oleoyl-CoA acyltransferase 1 (LOA1, YPR139C, Q06508)

Metabolites:
Coenzyme A; CDP; Palmitic acid; Glycerol 3-phosphate; Cytidine triphosphate; Glycerol; cerotic acid; hydron; water; phosphate; PA(16:0/16:1(9Z)); DG(10:0/14:0/0:0); LPA(10:0/0:0); MG(14:0/0:0/0:0); PA(10:0/14:0); TG(10:0/14:0/14:0)

Reactions of these enzymes among the pathway's metabolites:
1. DG(10:0/14:0/0:0) + Cytidine triphosphate => PA(10:0/14:0) + hydron + CDP; enzyme: CTP-dependent diacylglycerol kinase 1 (DGK1)
2. PA(10:0/14:0) + water => DG(10:0/14:0/0:0) + phosphate; enzyme: Phosphatidic acid phosphohydrolase 1 (PAH1)
3. DG(10:0/14:0/0:0) + water => hydron + Palmitic acid + MG(14:0/0:0/0:0); enzyme: Lipase 3 (TGL3)
4. MG(14:0/0:0/0:0) + water => Palmitic acid + hydron + Glycerol; enzyme: Monoglyceride lipase (YJU3)

Pathway: Triacylglycerol metabolism TG(10:0/14:0/14:0) (PW007586)